Reactions with no subsystem in an organism or community that the file does not name (part 2 of 2)
Subsystem of TBhypo680_SEED_model (celawson87/reverseEcology), a genome-scale metabolic model of an organism or community that the file does not name. It holds 163 reactions and 120 genes.

- H+ + 6-methyl-octanoyl-ACP + Malonyl-acyl-carrierprotein- → ACP + CO2 + 8-methyl-3-oxo-decanoyl-ACP in the cytosol_0. 6-methyl-octanoyl-ACP:malonyl-[acyl-carrier-protein] C-acyltransferase (decarboxylating) (EC 2.3.1.0), encoded by kb|g.261671.CDS.543 and kb|g.261671.CDS.541.
- H+ + 8-methyl-3-oxo-decanoyl-ACP + NADPH ⇌ NADP + 8-methyl-3-hydroxy-decanoyl-ACP in the cytosol_0. 8-methyl-3-oxo-decanoyl-ACP:NADP+ oxidoreductase (EC 1.1.1.0), encoded by kb|g.261671.CDS.1188 or kb|g.261671.CDS.959.
- → DNA replication in the cytosol_0. DNA replication, encoded by kb|g.261671.CDS.1293 and kb|g.261671.CDS.1292 and kb|g.261671.CDS.812 and unknown genes and kb|g.261671.CDS.1284 and (kb|g.261671.CDS.1048 or kb|g.261671.CDS.451) and (kb|g.261671.CDS.1272 or kb|g.261671.CDS.251) and unknown gene and kb|g.261671.CDS.779 and unknown gene and kb|g.261671.CDS.770 and unknown gene and kb|g.261671.CDS.408 and (kb|g.261671.CDS.767 or kb|g.261671.CDS.768) and kb|g.261671.CDS.1288 and kb|g.261671.CDS.222 and (kb|g.261671.CDS.24 or kb|g.261671.CDS.25) and kb|g.261671.CDS.1289 and unknown genes and kb|g.261671.CDS.1278 and kb|g.261671.CDS.406.
- 1-octadec-11-enoyl-sn-glycerol 3-phosphate + Octadecenoyl-ACP → ACP + 1,2-dioctadec-11-enoyl-sn-glycerol 3-phosphate in the cytosol_0. 1-octadec-7-enoyl-sn-glycerol 3-phosphate O-acyltransferase (n-C18:1) (EC 2.3.1.51), encoded by kb|g.261671.CDS.1240 or kb|g.261671.CDS.270 or kb|g.261671.CDS.106.
- 1,2-dioctadec-11-enoyl-sn-glycerol 3-phosphate + CTP ⇌ CDP-1,2-dioctadec-11-enoylglycerol + PPi in the cytosol_0. CDP-diacylglycerol synthetase (n-C18:1) (EC 2.7.7.41), encoded by kb|g.261671.CDS.574.
- CDP-1,2-dioctadec-11-enoylglycerol + Glycerol-3-phosphate ⇌ Phosphatidylglycerophosphate dioctadec-11-enoyl + CMP in the cytosol_0. Phosphatidylglycerol synthase (n-C18:1) (EC 2.7.8.5), encoded by kb|g.261671.CDS.625 or kb|g.261671.CDS.669.
- H+ + Malonyl-acyl-carrierprotein- + 6-methyl-heptanoyl-ACP → 8-methyl-3-oxo-nonanoyl-ACP + ACP + CO2 in the cytosol_0. 6-methyl-heptanoyl-ACP:malonyl-[acyl-carrier-protein] C-acyltransferase (decarboxylating) (EC 2.3.1.0), encoded by kb|g.261671.CDS.543 and kb|g.261671.CDS.541.
- 8-methyl-3-oxo-nonanoyl-ACP + H+ + NADPH ⇌ 8-methyl-3-hydroxy-nonanoyl-ACP + NADP in the cytosol_0. 8-methyl-3-oxo-nonanoyl-ACP:NADP+ oxidoreductase (EC 1.1.1.0), encoded by kb|g.261671.CDS.1188 or kb|g.261671.CDS.959.
- Ubiquinone-8 + FADH2 → FAD + Ubiquinol-8 in the cytosol_0. succinate dehyrdogenase, encoded by kb|g.261671.CDS.1011 and kb|g.261671.CDS.1012.
- 1-dodecanoyl-sn-glycerol 3-phosphate + Dodecanoyl-ACP → 1,2-didodecanoyl-sn-glycerol 3-phosphate + ACP in the cytosol_0. 1-tetradecanoyl-sn-glycerol 3-phosphate O-acyltransferase (n-C12:0) (EC 2.3.1.51), encoded by kb|g.261671.CDS.1240 or kb|g.261671.CDS.270 or kb|g.261671.CDS.106.
- 1,2-didodecanoyl-sn-glycerol 3-phosphate + CTP ⇌ PPi + CDP-1,2-didodecanoylglycerol in the cytosol_0. CDP-diacylglycerol synthetase (n-C12:0) (EC 2.7.7.41), encoded by kb|g.261671.CDS.574.
- Glycerol-3-phosphate + CDP-1,2-didodecanoylglycerol ⇌ Phosphatidylglycerophosphate didodecanoyl + CMP in the cytosol_0. Phosphatidylglycerol synthase (n-C12:0) (EC 2.7.8.5), encoded by kb|g.261671.CDS.625 or kb|g.261671.CDS.669.
- H2O + Glycerophosphoglycerol → Glycerol-3-phosphate + Glycerol in the cytosol_0. Glycerophosphodiester phosphodiesterase (Glycerophosphoglycerol) (EC 3.1.4.46), encoded by kb|g.261671.CDS.260.
- Glycerol-3-phosphate + CDP-1,2-dihexadecanoylglycerol ⇌ Phosphatidylglycerophosphate dihexadecanoyl + CMP in the cytosol_0. Phosphatidylglycerol synthase (n-C16:0) (EC 2.7.8.5), encoded by kb|g.261671.CDS.625 or kb|g.261671.CDS.669.
- Glycerol-3-phosphate + CDP-1,2-ditetradec-7-enoylglycerol ⇌ Phosphatidylglycerophosphate ditetradec-7-enoyl + CMP in the cytosol_0. Phosphatidylglycerol synthase (n-C14:1) (EC 2.7.8.5), encoded by kb|g.261671.CDS.625 or kb|g.261671.CDS.669.
- Glycerol-3-phosphate + CDP-1,2-dihexadec-9-enoylglycerol ⇌ Phosphatidylglycerophosphate dihexadec-9-enoyl + CMP in the cytosol_0. Phosphatidylglycerol synthase (n-C16:1) (EC 2.7.8.5), encoded by kb|g.261671.CDS.625 or kb|g.261671.CDS.669.
- 8-methyl-nonanoyl-ACP + H+ + Malonyl-acyl-carrierprotein- → ACP + 10-methyl-3-oxo-undecanoyl-ACP + CO2 in the cytosol_0. 8-methyl-nonanoyl-ACP:malonyl-[acyl-carrier-protein] C-acyltransferase (decarboxylating) (EC 2.3.1.0), encoded by kb|g.261671.CDS.543 and kb|g.261671.CDS.541.
- H+ + 10-methyl-3-oxo-undecanoyl-ACP + NADPH ⇌ NADP + 10-methyl-3-hydroxy-undecanoyl-ACP in the cytosol_0. 10-methyl-3-oxo-undecanoyl-ACP:NADP+ oxidoreductase (EC 1.1.1.0), encoded by kb|g.261671.CDS.1188 or kb|g.261671.CDS.959.
- H+ + Malonyl-acyl-carrierprotein- + 7-methyl-octanoyl-ACP → 9-methyl-3-oxo-decanoyl-ACP + ACP + CO2 in the cytosol_0. 7-methyl-octanoyl-ACP:malonyl-[acyl-carrier-protein] C-acyltransferase (decarboxylating) (EC 2.3.1.0), encoded by kb|g.261671.CDS.543 and kb|g.261671.CDS.541.
- 9-methyl-3-oxo-decanoyl-ACP + H+ + NADPH ⇌ NADP + 9-methyl-3-hydroxy-decanoyl-ACP in the cytosol_0. 9-methyl-3-oxo-decanoyl-ACP:NADP+ oxidoreductase (EC 1.1.1.0), encoded by kb|g.261671.CDS.1188 or kb|g.261671.CDS.959.
- ALCTT ⇌ 2-Oxo-3-hydroxyisovalerate in the cytosol_0. 2-Acetolactate methylmutase (EC 5.4.99.3), encoded by kb|g.261671.CDS.920.
- Palmitoyl-CoA + 1-hexadecanoyl-sn-glycerol 3-phosphate → 1,2-dihexadecanoyl-sn-glycerol 3-phosphate + CoA in the cytosol_0. palmitoyl-1-acylglycerol-3-phosphate O-acyltransferase (EC 2.3.1.51), encoded by kb|g.261671.CDS.1240 or kb|g.261671.CDS.270 or kb|g.261671.CDS.106.
- 1,2-dihexadecanoyl-sn-glycerol 3-phosphate + CTP ⇌ PPi + CDP-1,2-dihexadecanoylglycerol in the cytosol_0. CDP-diacylglycerol synthetase (n-C16:0) (EC 2.7.7.41), encoded by kb|g.261671.CDS.574.
- Isohexadecanoyllipoteichoic acid (n=24), linked, unsubstituted + 24 UDP-N-acetylglucosamine ⇌ 24 UDP + Isohexadecanoyllipoteichoic acid (n=24), linked, N-acetyl-D-glucosamine in the cytosol_0. isohexadecanoyl-lipoteichoic acid synthesis (n=24), linked, N-acetylglucosamine substituted (EC 2.7.8.-), encoded by kb|g.261671.CDS.323 or kb|g.261671.CDS.229.
- Stearoyllipoteichoic acid (n=24), linked, unsubstituted + 24 UDP-N-acetylglucosamine ⇌ 24 UDP + Stearoyllipoteichoic acid (n=24), linked, N-acetyl-D-glucosamine in the cytosol_0. stearoyl-lipoteichoic acid synthesis (n=24), linked, N-acetylglucosamine substituted (EC 2.7.8.-), encoded by kb|g.261671.CDS.323 or kb|g.261671.CDS.229.
- H2O + Salicin-6P → D-glucose-6-phosphate + Saligenin in the cytosol_0. Salicin 6-phosphate glucohydrolase (EC 3.2.1.86), encoded by kb|g.261671.CDS.691.
- D-glucose-6-phosphate ⇌ D-fructose-6-phosphate in the cytosol_0. D-Glucose-6-phosphate ketol-isomerase (EC 5.3.1.9), encoded by kb|g.261671.CDS.130.
- Inositol 1-phosphate ⇌ D-glucose-6-phosphate in the cytosol_0. 1L-myo-Inositol-1-phosphate lyase (isomerizing) (EC 5.5.1.4), encoded by kb|g.261671.CDS.1236.
- H2O + Arbutin-6P ⇌ D-glucose-6-phosphate + Quinol in the cytosol_0. Arbutin 6-phosphate glucohydrolase (EC 3.2.1.86), encoded by kb|g.261671.CDS.691.
- H2O + cellobiose 6-phoshate → D-Glucose + D-glucose-6-phosphate in the cytosol_0. 6-Phospho-beta-D-glucosyl-(1,4)-D-gluxose glucohydrolase (EC 3.2.1.86), encoded by kb|g.261671.CDS.691.
- Dihydrolipoamide + NAD ⇌ Lipoamide + H+ + NADH in the cytosol_0. Dihydrolipoamide:NAD+ oxidoreductase (EC 1.8.1.4), encoded by kb|g.261671.CDS.633.
- → RNA transcription in the cytosol_0. RNA transcription, encoded by unknown gene and kb|g.261671.CDS.785 and kb|g.261671.CDS.412 and unknown genes and kb|g.261671.CDS.1263 and unknown genes and (kb|g.261671.CDS.252 or kb|g.261671.CDS.1274) and unknown gene and kb|g.261671.CDS.566.
- 1-hexadecanoyl-sn-glycerol 3-phosphate + Palmitoyl-ACP → ACP + 1,2-dihexadecanoyl-sn-glycerol 3-phosphate in the cytosol_0. 1-hexadecanoyl-sn-glycerol 3-phosphate O-acyltransferase (n-C16:0) (EC 2.3.1.51), encoded by kb|g.261671.CDS.1240 or kb|g.261671.CDS.270 or kb|g.261671.CDS.106.
- Citrate ⇌ Isocitrate in the cytosol_0. citrate hydro-lyase (EC 4.2.1.3), encoded by unknown genes and kb|g.261671.CDS.1253.
- H+ + Malonyl-acyl-carrierprotein- + 4-methyl-pentanoyl-ACP → 6-methyl-3-oxo-heptanoyl-ACP + ACP + CO2 in the cytosol_0. 4-methyl-pentanoyl-ACP:malonyl-[acyl-carrier-protein] C-acyltransferase (decarboxylating) (EC 2.3.1.0), encoded by kb|g.261671.CDS.543 and kb|g.261671.CDS.541.
- 6-methyl-3-oxo-heptanoyl-ACP + H+ + NADPH ⇌ NADP + 6-methyl-3-hydroxy-heptanoyl-ACP in the cytosol_0. 6-methyl-3-oxo-heptanoyl-ACP:NADP+ oxidoreductase (EC 1.1.1.0), encoded by kb|g.261671.CDS.1188 or kb|g.261671.CDS.959.
- H+ + 2-C-methyl-D-erythritol2-4-cyclodiphosphate + NADH → H2O + NAD + 1-Hydroxy-2-methyl-2-butenyl 4-diphosphate in the cytosol_0. MECDPDH, encoded by kb|g.261671.CDS.570.
- Palmitoyllipoteichoic acid (n=24), linked, unsubstituted + 24 UDP-N-acetylglucosamine ⇌ 24 UDP + Palmitoyllipoteichoic acid (n=24), linked, N-acetyl-D-glucosamine in the cytosol_0. palmitoyl-lipoteichoic acid synthesis (n=24), linked, N-acetylglucosamine substituted (EC 2.7.8.-), encoded by kb|g.261671.CDS.323 or kb|g.261671.CDS.229.
- Hexadecenoyl-ACP + 1-hexadec-9-enoyl-sn-glycerol 3-phosphate → ACP + 1,2-dihexadec-9-enoyl-sn-glycerol 3-phosphate in the cytosol_0. 1-hexadec-7-enoyl-sn-glycerol 3-phosphate O-acyltransferase (n-C16:1) (EC 2.3.1.51), encoded by kb|g.261671.CDS.1240 or kb|g.261671.CDS.270 or kb|g.261671.CDS.106.
- 1,2-dihexadec-9-enoyl-sn-glycerol 3-phosphate + CTP ⇌ PPi + CDP-1,2-dihexadec-9-enoylglycerol in the cytosol_0. CDP-diacylglycerol synthetase (n-C16:1) (EC 2.7.7.41), encoded by kb|g.261671.CDS.574.
- H+ + 5-methyl-hexanoyl-ACP + Malonyl-acyl-carrierprotein- → ACP + CO2 + 7-methyl-3-oxo-octanoyl-ACP in the cytosol_0. 5-methyl-hexanoyl-ACP:malonyl-[acyl-carrier-protein] C-acyltransferase (decarboxylating) (EC 2.3.1.0), encoded by kb|g.261671.CDS.543 and kb|g.261671.CDS.541.
- H+ + 7-methyl-3-oxo-octanoyl-ACP + NADPH ⇌ NADP + 7-methyl-3-hydroxy-octanoyl-ACP in the cytosol_0. 7-methyl-3-oxo-octanoyl-ACP:NADP+ oxidoreductase (EC 1.1.1.0), encoded by kb|g.261671.CDS.1188 or kb|g.261671.CDS.959.
- H+ + 12-methyl-tridecanoyl-ACP + Malonyl-acyl-carrierprotein- → ACP + CO2 + 14-methyl-3-oxo-pentadecanoyl-ACP in the cytosol_0. 12-methyl-tridecanoyl-ACP:malonyl-[acyl-carrier-protein] C-acyltransferase (decarboxylating) (EC 2.3.1.0), encoded by kb|g.261671.CDS.543 and kb|g.261671.CDS.541.
- H+ + 14-methyl-3-oxo-pentadecanoyl-ACP + NADPH ⇌ NADP + 14-methyl-3-hydroxy-pentadecanoyl-ACP in the cytosol_0. 14-methyl-3-oxo-pentadecanoyl-ACP:NADP+ oxidoreductase (EC 1.1.1.0), encoded by kb|g.261671.CDS.1188 or kb|g.261671.CDS.959.
- Isotetradecanoyllipoteichoic acid (n=24), linked, unsubstituted + 24 UDP-N-acetylglucosamine ⇌ 24 UDP + Isotetradecanoyllipoteichoic acid (n=24), linked, N-acetyl-D-glucosamine in the cytosol_0. isotetradecanoyl-lipoteichoic acid synthesis (n=24), linked, N-acetylglucosamine substituted (EC 2.7.8.-), encoded by kb|g.261671.CDS.323 or kb|g.261671.CDS.229.
- 8-methyl-decanoyl-ACP + H+ + Malonyl-acyl-carrierprotein- → ACP + CO2 + 10-methyl-3-oxo-dodecanoyl-ACP in the cytosol_0. 8-methyl-decanoyl-ACP:malonyl-[acyl-carrier-protein] C-acyltransferase (decarboxylating) (EC 2.3.1.0), encoded by kb|g.261671.CDS.543 and kb|g.261671.CDS.541.
- H+ + 10-methyl-3-oxo-dodecanoyl-ACP + NADPH ⇌ 10-methyl-3-hydroxy-dodecanoyl-ACP + NADP in the cytosol_0. 10-methyl-3-oxo-dodecanoyl-ACP:NADP+ oxidoreductase (EC 1.1.1.0), encoded by kb|g.261671.CDS.1188 or kb|g.261671.CDS.959.
- H+ + Malonyl-acyl-carrierprotein- + 11-methyl-dodecanoyl-ACP → 13-methyl-3-oxo-tetra-decanoyl-ACP + ACP + CO2 in the cytosol_0. 11-methyl-dodecanoyl-ACP:malonyl-[acyl-carrier-protein] C-acyltransferase (decarboxylating) (EC 2.3.1.0), encoded by kb|g.261671.CDS.543 and kb|g.261671.CDS.541.
- 13-methyl-3-oxo-tetra-decanoyl-ACP + H+ + NADPH ⇌ NADP + 13-methyl-3-hydroxy-tetra-decanoyl-ACP in the cytosol_0. 13-methyl-3-oxo-tetra-decanoyl-ACP:NADP+ oxidoreductase (EC 1.1.1.0), encoded by kb|g.261671.CDS.1188 or kb|g.261671.CDS.959.
- Octadecanoyl-ACP + 1-octadecanoyl-sn-glycerol 3-phosphate → ACP + 1,2-dioctadecanoyl-sn-glycerol 3-phosphate in the cytosol_0. 1-octadecanoyl-sn-glycerol 3-phosphate O-acyltransferase (n-C18:0) (EC 2.3.1.51), encoded by kb|g.261671.CDS.1240 or kb|g.261671.CDS.270 or kb|g.261671.CDS.106.
- Isoheptadecanoyllipoteichoic acid (n=24), linked, unsubstituted + 24 UDP-N-acetylglucosamine ⇌ Isoheptadecanoyllipoteichoic acid (n=24), linked, N-acetyl-D-glucosamine + 24 UDP in the cytosol_0. isoheptadecanoyl-lipoteichoic acid synthesis (n=24), linked, N-acetylglucosamine substituted (EC 2.7.8.-), encoded by kb|g.261671.CDS.323 or kb|g.261671.CDS.229.
- H+ + Malonyl-acyl-carrierprotein- + 10-methyl-undecanoyl-ACP → 12-methyl-3-oxo-tridecanoyl-ACP + ACP + CO2 in the cytosol_0. 10-methyl-undecanoyl-ACP:malonyl-[acyl-carrier-protein] C-acyltransferase (decarboxylating) (EC 2.3.1.0), encoded by kb|g.261671.CDS.543 and kb|g.261671.CDS.541.
- 12-methyl-3-oxo-tridecanoyl-ACP + H+ + NADPH ⇌ NADP + 12-methyl-3-hydroxy-tridecanoyl-ACP in the cytosol_0. 12-methyl-3-oxo-tridecanoyl-ACP:NADP+ oxidoreductase (EC 1.1.1.0), encoded by kb|g.261671.CDS.1188 or kb|g.261671.CDS.959.
- ATP + NH3 + Undecaprenyl-diphospho-N-acetylmuramoyl-(N-acetylglucosamine)-L-alanyl-D-glutamyl-L-lysyl-D-alanyl-D-alanine → H+ + Phosphate + Undecaprenyl-diphospho-N-acetylmuramoyl-(N-acetylglucosamine)-L-alanyl-D-glutaminyl-L-lysyl-D-alanyl-D-alanine + ADP in the cytosol_0. Undecaprenyl-diphospho-N-acetylmuramoyl-(N-acetylglucosamine)- (EC 6.3.1.2), encoded by kb|g.261671.CDS.103.
- H2O + NAD + Aminoacetaldehyde → 2 H+ + NADH + Glycine in the cytosol_0. aldehyde dehydrogenase (aminoacetaldehyde, NAD), encoded by kb|g.261671.CDS.461 or kb|g.261671.CDS.1075 or kb|g.261671.CDS.1074.
- gly-pro-L + H2O → H+ + L-Proline + Glycine in the cytosol_0. aminopeptidase, encoded by kb|g.261671.CDS.589 or kb|g.261671.CDS.865 or (kb|g.261671.CDS.53 or kb|g.261671.CDS.634).
- H2O + Ala-Leu → L-Leucine + L-Alanine in the cytosol_0. aminopeptidase (EC 3.4.13.18), encoded by kb|g.261671.CDS.589 or kb|g.261671.CDS.865 or (kb|g.261671.CDS.53 or kb|g.261671.CDS.634).
- Tetradecenoyl-ACP + 1-tetradec-7-enoyl-sn-glycerol 3-phosphate → ACP + 1,2-ditetradec-7-enoyl-sn-glycerol 3-phosphate in the cytosol_0. 1-tetradec-7-enoyl-sn-glycerol 3-phosphate O-acyltransferase (n-C14:1) (EC 2.3.1.51), encoded by kb|g.261671.CDS.1240 or kb|g.261671.CDS.270 or kb|g.261671.CDS.106.
- 1,2-ditetradec-7-enoyl-sn-glycerol 3-phosphate + CTP ⇌ PPi + CDP-1,2-ditetradec-7-enoylglycerol in the cytosol_0. CDP-diacylglycerol synthetase (n-C14:1) (EC 2.7.7.41), encoded by kb|g.261671.CDS.574.
- Anteisopentadecanoyllipoteichoic acid (n=24), linked, unsubstituted + 24 UDP-N-acetylglucosamine ⇌ 24 UDP + Anteisopentadecanoyllipoteichoic acid (n=24), linked, N-acetyl-D-glucosamine in the cytosol_0. anteisopentadecanoyl-lipoteichoic acid synthesis (n=24), linked, N-acetylglucosamine substituted (EC 2.7.8.-), encoded by kb|g.261671.CDS.323 or kb|g.261671.CDS.229.
- 13-methyl-tetra-decanoyl-ACP + H+ + Malonyl-acyl-carrierprotein- → 15-methyl-3-oxo-hexa-decanoyl-ACP + ACP + CO2 in the cytosol_0. 13-methyl-tetra-decanoyl-ACP:malonyl-[acyl-carrier-protein] C-acyltransferase (decarboxylating) (EC 2.3.1.0), encoded by kb|g.261671.CDS.543 and kb|g.261671.CDS.541.
- 15-methyl-3-oxo-hexa-decanoyl-ACP + H+ + NADPH ⇌ NADP + 15-methyl-3-hydroxy-hexa-decanoyl-ACP in the cytosol_0. 15-methyl-3-oxo-hexa-decanoyl-ACP:NADP+ oxidoreductase (EC 1.1.1.0), encoded by kb|g.261671.CDS.1188 or kb|g.261671.CDS.959.
- 10-methyl-dodecanoyl-ACP + H+ + Malonyl-acyl-carrierprotein- → ACP + CO2 + 12-methyl-3-oxo-tetra-decanoyl-ACP in the cytosol_0. 10-methyl-dodecanoyl-ACP:malonyl-[acyl-carrier-protein] C-acyltransferase (decarboxylating) (EC 2.3.1.0), encoded by kb|g.261671.CDS.543 and kb|g.261671.CDS.541.
- H+ + 12-methyl-3-oxo-tetra-decanoyl-ACP + NADPH ⇌ 12-methyl-3-hydroxy-tetra-decanoyl-ACP + NADP in the cytosol_0. 12-methyl-3-oxo-tetra-decanoyl-ACP:NADP+ oxidoreductase (EC 1.1.1.0), encoded by kb|g.261671.CDS.1188 or kb|g.261671.CDS.959.
- H+ + Succinyl-CoA + CO2 + Reducedferredoxin ⇌ Oxidizedferredoxin + 2-Oxoglutarate + CoA in the cytosol_0. 2-oxoglutarate synthase (rev) (EC 1.2.7.3), encoded by kb|g.261671.CDS.1170 or kb|g.261671.CDS.1169.
- 1-tetradecanoyl-sn-glycerol 3-phosphate + Myristoyl-ACP → 1,2-ditetradecanoyl-sn-glycerol 3-phosphate + ACP in the cytosol_0. 1-tetradecanoyl-sn-glycerol 3-phosphate O-acyltransferase (n-C14:0) (EC 2.3.1.51), encoded by kb|g.261671.CDS.1240 or kb|g.261671.CDS.270 or kb|g.261671.CDS.106.
- 12-methyl-tetra-decanoyl-ACP + H+ + Malonyl-acyl-carrierprotein- → ACP + CO2 + 14-methyl-3-oxo-hexa-decanoyl-ACP in the cytosol_0. 12-methyl-tetra-decanoyl-ACP:malonyl-[acyl-carrier-protein] C-acyltransferase (decarboxylating) (EC 2.3.1.0), encoded by kb|g.261671.CDS.543 and kb|g.261671.CDS.541.
- H+ + 14-methyl-3-oxo-hexa-decanoyl-ACP + NADPH ⇌ 14-methyl-3-hydroxy-hexa-decanoyl-ACP + NADP in the cytosol_0. 14-methyl-3-oxo-hexa-decanoyl-ACP:NADP+ oxidoreductase (EC 1.1.1.0), encoded by kb|g.261671.CDS.1188 or kb|g.261671.CDS.959.
- Isopentadecanoyllipoteichoic acid (n=24), linked, unsubstituted + 24 UDP-N-acetylglucosamine ⇌ Isopentadecanoyllipoteichoic acid (n=24), linked, N-acetyl-D-glucosamine + 24 UDP in the cytosol_0. isopentadecanoyl-lipoteichoic acid synthesis (n=24), linked, N-acetylglucosamine substituted (EC 2.7.8.-), encoded by kb|g.261671.CDS.323 or kb|g.261671.CDS.229.
- 4 H+ + 4 Cytochrome c2+ + O2 ⇌ 2 H2O + 4 Cytochrome c3+ in the cytosol_0. Ferrocytochrome-c:oxygen oxidoreductase (EC 1.9.3.1), encoded by (kb|g.261671.CDS.619 or kb|g.261671.CDS.646) or (kb|g.261671.CDS.1137 or kb|g.261671.CDS.618) or kb|g.261671.CDS.612.
- Succinylbenzoyl-CoA → 1-4-Dihydroxy-2-naphthoate + CoA in the cytosol_0. O-Succinylbenzoyl-CoA 1,4-dihydroxy-2-naphthoate-lyase (EC 4.1.3.36), encoded by kb|g.261671.CDS.1088.
- 2 2-Methylbutyryl-CoA + O2 → 2 H2O + 2 Tiglyl-CoA in the cytosol_0. (S)-2-methylbutanoyl-CoA:oxygen 2,3-oxidoreductase (EC 1.3.99.2), encoded by kb|g.261671.CDS.1176.
- H2O + 5-Hydroxyisourate → CO2 + (R)-Allantoin in the cytosol_0. rxn04132, encoded by unknown gene.
- H2O + 5-Hydroxyisourate → Allantoin + CO2 in the cytosol_0. rxn04133, encoded by unknown gene.
- H+ ⇌ H_b in the extracellular_0. EX H, no gene assigned.
- Fumarate + Menaquinol 8 ⇌ Succinate + Menaquinone 8 in the cytosol_0. fumarate reductase (EC 1.3.99.1), encoded by (kb|g.261671.CDS.1011 and kb|g.261671.CDS.1012) or kb|g.261671.CDS.1012.
- Fumarate + 2-Demethylmenaquinol 8 ⇌ Succinate + 2-Demethylmenaquinone 8 in the cytosol_0. fumarate reductase (EC 1.3.99.1), encoded by (kb|g.261671.CDS.1011 and kb|g.261671.CDS.1012) or kb|g.261671.CDS.1012.
- H+ + NADH + 2-Demethylmenaquinone 8 → NAD + 2-Demethylmenaquinol 8 in the cytosol_0. NADH dehydrogenase (demethylmenaquinone-8 & 0 protons) (EC 1.6.5.3), encoded by kb|g.261671.CDS.468 or kb|g.261671.CDS.12 or kb|g.261671.CDS.469.
- H+ + NADH + Menaquinone 8 → NAD + Menaquinol 8 in the cytosol_0. NADH dehydrogenase (menaquinone-8 & 0 protons) (EC 1.6.5.3), encoded by kb|g.261671.CDS.468 or kb|g.261671.CDS.12 or kb|g.261671.CDS.469.
- S-Dihydroorotate + Menaquinone 8 → Orotate + Menaquinol 8 in the cytosol_0. dihydroorotic acid (menaquinone-8) (EC 1.3.3.1), encoded by kb|g.261671.CDS.887 and kb|g.261671.CDS.886.
- trdrd + H2O2 → trdox + 2 H2O in the cytosol_0. hydrogen peroxide reductase (thioredoxin) (EC 1.11.1.-), encoded by kb|g.261671.CDS.283 or kb|g.261671.CDS.790.
- trdox + H2O + Peptide-L-methionine ⇌ Peptide-L-methionine (R)-S-oxide + trdrd in the cytosol_0. peptide-methionine:thioredoxin-disulfide S-oxidoreductase (EC 1.8.4.12), encoded by kb|g.261671.CDS.538.
- 2-Hydroxyethyl-ThPP + 2-Oxobutyrate ⇌ 2-Aceto-2-hydroxybutanoate + TPP in the cytosol_0. (S)-2-Aceto-2-hydroxybutanoate pyruvate-lyase (carboxylating) (EC 2.2.1.6), encoded by (kb|g.261671.CDS.922 or kb|g.261671.CDS.923) and kb|g.261671.CDS.921.
- ALCTT + TPP ⇌ 2-Hydroxyethyl-ThPP + Pyruvate in the cytosol_0. 2-Acetolactate pyruvate-lyase (carboxylating) (EC 2.2.1.6), encoded by (kb|g.261671.CDS.922 or kb|g.261671.CDS.923) and kb|g.261671.CDS.921.
- Carboxybiotin-carboxyl-carrier protein + Acetyl-CoA → Holo-[carboxylase] + Malonyl-CoA in the cytosol_0. Acetyl-CoA:carbon-dioxide ligase (ADP-forming) (EC 6.4.1.2), encoded by kb|g.261671.CDS.42 and kb|g.261671.CDS.42.
- ATP + Holo-[carboxylase] + H2CO3 ⇌ H+ + Phosphate + Carboxybiotin-carboxyl-carrier protein + ADP in the cytosol_0. biotin-carboxyl-carrier-protein:carbon-dioxide ligase (ADP-forming) (EC 6.3.4.14), encoded by kb|g.261671.CDS.39 and kb|g.261671.CDS.39 and unknown genes.